Betaproteobacteria_bacterium (AuReMe/HoloInteract): tRNA charging
Organism: Betaproteobacteria bacterium
21 reactions and 22 genes.

1. alanine--tRNA ligase (ALANINE--TRNA-LIGASE-RXN)
   a tRNAAla + L-alanine + ATP => an L-alanyl-[tRNAAla] + diphosphate + AMP  (cytosol)
   Genes: IPN24_00415

2. arginine--tRNA ligase (ARGININE--TRNA-LIGASE-RXN)
   a tRNAArg + L-arginine + ATP => an L-arginyl-[tRNAArg] + diphosphate + AMP  (cytosol)
   Genes: IPN24_06490

3. asparagine--tRNA ligase (ASPARAGINE--TRNA-LIGASE-RXN)
   tRNAAsn + L-asparagine + ATP => an L-asparaginyl-[tRNAAsn] + diphosphate + AMP  (cytosol)
   Genes: IPN24_20500

4. aspartate--tRNA ligase (ASPARTATE--TRNA-LIGASE-RXN)
   tRNAasp + L-aspartate + ATP => an L-aspartyl-[tRNAasp] + diphosphate + AMP  (cytosol)
   Genes: IPN24_03955

5. cysteine--tRNA ligase (CYSTEINE--TRNA-LIGASE-RXN)
   a tRNACys + L-cysteine + ATP => an L-cysteinyl-[tRNACys] + diphosphate + AMP  (cytosol)
   Genes: IPN24_00820

6. glutamate--tRNA ligase (GLURS-RXN)
   a tRNAglu + L-glutamate + ATP => an L-glutamyl-[tRNAGlu] + diphosphate + AMP  (cytosol)
   Genes: IPN24_14190

7. glutamine--tRNA ligase/YqeY domain fusion protein (GLUTAMINE--TRNA-LIGASE-RXN)
   a tRNAGln + L-glutamine + ATP => an L-glutaminyl-[tRNAGln] + diphosphate + AMP  (cytosol)
   Genes: IPN24_05765

8. glycine--tRNA ligase subunit beta (GLYCINE--TRNA-LIGASE-RXN)
   a tRNAGly + glycine + ATP => a glycyl-[tRNAGly] + diphosphate + AMP  (cytosol)
   Genes: (IPN24_19510) or (IPN24_19515)

9. histidine--tRNA ligase (HISTIDINE--TRNA-LIGASE-RXN)
   a tRNAHis + L-histidine + ATP => an L-histidyl-[tRNAHis] + diphosphate + AMP  (cytosol)
   Genes: IPN24_09465

10. isoleucine--tRNA ligase (ISOLEUCINE--TRNA-LIGASE-RXN)
   a tRNAIle + L-isoleucine + ATP => an L-isoleucyl-[tRNAIle] + diphosphate + AMP  (cytosol)
   Genes: IPN24_02305

11. leucine--tRNA ligase (LEUCINE--TRNA-LIGASE-RXN)
   a tRNALeu + L-leucine + ATP => an L-leucyl-[tRNALeu] + diphosphate + AMP  (cytosol)
   Genes: IPN24_12345

12. lysine--tRNA ligase (LYSINE--TRNA-LIGASE-RXN)
   L-lysine + a tRNALys + ATP => an L-lysyl-[tRNALys] + diphosphate + AMP  (cytosol)
   Genes: IPN24_09125

13. methionine--tRNA ligase (METHIONINE--TRNA-LIGASE-RXN)
   elongator tRNAMet + ATP + L-methionine => an L-methionyl-[elongator tRNAMet] + diphosphate + AMP  (cytosol)
   Genes: IPN24_17090

14. phenylalanine--tRNA ligase subunit alpha (PHENYLALANINE--TRNA-LIGASE-RXN)
   a tRNAPhe + L-phenylalanine + ATP => an L-phenylalanyl-[tRNAPhe] + diphosphate + AMP  (cytosol)
   Genes: (IPN24_15325) or (IPN24_15330)

15. proline--tRNA ligase (PROLINE--TRNA-LIGASE-RXN)
   a tRNAPro + L-proline + ATP => an L-prolyl-[tRNAPro] + diphosphate + AMP  (cytosol)
   Genes: IPN24_04855

16. methionine--tRNA ligase (RXN-16165)
   initiator tRNAMet + L-methionine + ATP => an L-methionyl-[initiator tRNAMet] + diphosphate + AMP  (cytosol)
   Genes: IPN24_17090

17. serine--tRNA ligase (SERINE--TRNA-LIGASE-RXN)
   a tRNAser + L-serine + ATP => an L-seryl-[tRNAser] + diphosphate + AMP  (cytosol)
   Genes: IPN24_14380

18. threonine--tRNA ligase (THREONINE--TRNA-LIGASE-RXN)
   a tRNAThr + L-threonine + ATP => an L-threonyl-[tRNAThr] + diphosphate + AMP  (cytosol)
   Genes: IPN24_15305

19. tryptophan--tRNA ligase (TRYPTOPHAN--TRNA-LIGASE-RXN)
   L-tryptophan + a tRNATrp + ATP => AMP + diphosphate + an L-tryptophanyl-[tRNATrp]  (cytosol)
   Genes: IPN24_14550

20. tyrosine--tRNA ligase (TYROSINE--TRNA-LIGASE-RXN)
   a tRNATyr + L-tyrosine + ATP => an L-tyrosyl-[tRNATyr] + diphosphate + AMP  (cytosol)
   Genes: IPN24_08960

21. valine--tRNA ligase (VALINE--TRNA-LIGASE-RXN)
   a tRNAVal + L-valine + ATP => an L-valyl-[tRNAVal] + diphosphate + AMP  (cytosol)
   Genes: IPN24_18830